One subsystem of Path2Models BMID000000141898, a genome-scale metabolic model of Rickettsia slovaca str. D-CWPP: 4 reactions and 4 genes.
The model assigns no subsystems; reactions are grouped by the KEGG pathway of their KEGG reaction, so a group may be only a fragment of its pathway. Arrows are two-way because the pipeline did not curate directions.

1. Acetyl-CoA:acetyl-CoA C-acetyltransferase, EC 2.3.1.16, 2.3.1.9
   CoA + acetoacetyl-CoA(4-) ⇌ 2 acetyl-CoA(4-)  (intracellular)
   Genes: MC3_06360
   KEGG R00238

2. Isopentenyl-diphosphate delta3-delta2-isomerase, EC 5.3.3.2
   Dimethylallyl diphosphate ⇌ Isopentenyl diphosphate  (intracellular)
   Genes: MC3_04015
   KEGG R01123

3. (2E,6E)-farnesyl-diphosphate:isopentenyl-diphosphate cistransferase (adding 8 isopentenyl units), EC 2.5.1.31
   Farnesyl diphosphate + 8 Isopentenyl diphosphate ⇌ 8 diphosphate(3-) + Undecaprenyl diphosphate  (intracellular)
   Genes: MC3_03335
   KEGG R06447

4. (2E,6E)-farnesyl-diphosphate:isopentenyl-diphosphate farnesyltranstransferase (adding 5 isopentenyl units), EC 2.5.1.90
   Farnesyl diphosphate + 5 Isopentenyl diphosphate ⇌ 5 diphosphate(3-) + all-trans-Octaprenyl diphosphate  (intracellular)
   Genes: MC3_04125
   KEGG R09248

Subsystem: Terpenoid backbone biosynthesis